galactolipid synthesis, eukaryotic pathway in an organism or community that the file does not name
Subsystem of Model Exported from COBRA Toolbox (emilpaulitz/PCM), a genome-scale metabolic model of an organism or community that the file does not name. It holds 15 reactions and 3 genes.

1. monogalactosyldiacylglycerol synthase, EC 2.4.1.46
   UDP-alpha-D-galactose [chloroplast] + [GL0201] DG(18:2(9Z,12Z)/18:2(9Z,12Z)) [chloroplastMembrane] + 0.447799 prot_standard [chloroplast] → Uridine diphosphate [chloroplast] + H+, proton [chloroplast] + [GL0501] MGDG(18:2(9Z,12Z)/18:2(9Z,12Z)) [chloroplastMembrane]
   KEGG R02691; MetaNetX MNXR147755

2. omega-6 fatty acid desaturase, chloroplastic, EC 1.14.19.23
   O2, oxygen [chloroplast] + 2 H+, proton [chloroplast] + 2 Reduced ferredoxin [chloroplast] + [GL0501] MGDG(18:1(9Z)/18:2(9Z,12Z)) [chloroplastMembrane] + 91.6688 prot_G00970 [chloroplast] → 2 H2O, water [chloroplast] + 2 Oxidized ferredoxin [chloroplast] + [GL0501] MGDG(18:2(9Z,12Z)/18:2(9Z,12Z)) [chloroplastMembrane]
   Genes: ATTsu_0_4G38190

3. sn-2 acyl-lipid omega-3 desaturase, chloroplastic, EC 1.14.19.35
   O2, oxygen [chloroplast] + 2 H+, proton [chloroplast] + 2 Reduced ferredoxin [chloroplast] + [GL0501] MGDG(18:2(9Z,12Z)/18:2(9Z,12Z)) [chloroplastMembrane] + 70.4363 prot_G00772 [chloroplast] → 2 H2O, water [chloroplast] + 2 Oxidized ferredoxin [chloroplast] + [GL0501] MGDG(18:2(9Z,12Z)_18:3(9Z,12Z,15Z)) [chloroplastMembrane]
   Genes: ATTsu_0_3G20100

4. sn-2 acyl-lipid omega-3 desaturase, chloroplastic, EC 1.14.19.35
   O2, oxygen [chloroplast] + 2 H+, proton [chloroplast] + 2 Reduced ferredoxin [chloroplast] + [GL0501] MGDG(18:2(9Z,12Z)_18:3(9Z,12Z,15Z)) [chloroplastMembrane] + 70.4363 prot_G00772 [chloroplast] → 2 H2O, water [chloroplast] + 2 Oxidized ferredoxin [chloroplast] + [GL0501] MGDG(18:3(9Z,12Z,15Z)/18:3(9Z,12Z,15Z)) [chloroplastMembrane]
   Genes: ATTsu_0_3G20100

5. sn-2 acyl-lipid omega-3 desaturase, chloroplastic, EC 1.14.19.35
   O2, oxygen [chloroplast] + 2 H+, proton [chloroplast] + 2 Reduced ferredoxin [chloroplast] + [GL0501] MGDG(18:2(9Z,12Z)_18:3(9Z,12Z,15Z)) [chloroplastMembrane] + 69.0637 prot_G01240 [chloroplast] → 2 H2O, water [chloroplast] + 2 Oxidized ferredoxin [chloroplast] + [GL0501] MGDG(18:3(9Z,12Z,15Z)/18:3(9Z,12Z,15Z)) [chloroplastMembrane]
   Genes: ATTsu_0_5G14410

6. sn-2 acyl-lipid omega-3 desaturase, chloroplastic, EC 1.14.19.35
   O2, oxygen [chloroplast] + 2 H+, proton [chloroplast] + 2 Reduced ferredoxin [chloroplast] + [GL0501] MGDG(18:2(9Z,12Z)/18:2(9Z,12Z)) [chloroplastMembrane] + 69.0637 prot_G01240 [chloroplast] → 2 H2O, water [chloroplast] + 2 Oxidized ferredoxin [chloroplast] + [GL0501] MGDG(18:2(9Z,12Z)_18:3(9Z,12Z,15Z)) [chloroplastMembrane]
   Genes: ATTsu_0_5G14410

7. omega-6 fatty acid desaturase, chloroplastic, EC 1.14.19.23
   O2, oxygen [chloroplast] + 2 H+, proton [chloroplast] + 2 Reduced ferredoxin [chloroplast] + [GL0501] DGDG(18:1(9Z)_18:2(9Z,12Z)) [chloroplastMembrane] + 91.6688 prot_G00970 [chloroplast] → 2 H2O, water [chloroplast] + 2 Oxidized ferredoxin [chloroplast] + [GL0501] DGDG(18:2(9Z,12Z)/18:2(9Z,12Z)) [chloroplastMembrane]
   Genes: ATTsu_0_4G38190

8. sn-2 acyl-lipid omega-3 desaturase, chloroplastic, EC 1.14.19.35
   O2, oxygen [chloroplast] + 2 H+, proton [chloroplast] + 2 Reduced ferredoxin [chloroplast] + [GL0501] DGDG(18:2(9Z,12Z)/18:2(9Z,12Z)) [chloroplastMembrane] + 70.4363 prot_G00772 [chloroplast] → 2 H2O, water [chloroplast] + 2 Oxidized ferredoxin [chloroplast] + [GL0501] DGDG(18:2(9Z,12Z)_18:3(9Z,12Z,15Z)) [chloroplastMembrane]
   Genes: ATTsu_0_3G20100

9. sn-2 acyl-lipid omega-3 desaturase, chloroplastic, EC 1.14.19.35
   O2, oxygen [chloroplast] + 2 H+, proton [chloroplast] + 2 Reduced ferredoxin [chloroplast] + [GL0501] DGDG(18:2(9Z,12Z)_18:3(9Z,12Z,15Z)) [chloroplastMembrane] + 70.4363 prot_G00772 [chloroplast] → 2 H2O, water [chloroplast] + 2 Oxidized ferredoxin [chloroplast] + [GL0501] DGDG(18:3(9Z,12Z,15Z)/18:3(9Z,12Z,15Z)) [chloroplastMembrane]
   Genes: ATTsu_0_3G20100

10. sn-2 acyl-lipid omega-3 desaturase, chloroplastic, EC 1.14.19.35
   O2, oxygen [chloroplast] + 2 H+, proton [chloroplast] + 2 Reduced ferredoxin [chloroplast] + [GL0501] DGDG(18:2(9Z,12Z)_18:3(9Z,12Z,15Z)) [chloroplastMembrane] + 69.0637 prot_G01240 [chloroplast] → 2 H2O, water [chloroplast] + 2 Oxidized ferredoxin [chloroplast] + [GL0501] DGDG(18:3(9Z,12Z,15Z)/18:3(9Z,12Z,15Z)) [chloroplastMembrane]
   Genes: ATTsu_0_5G14410

11. sn-2 acyl-lipid omega-3 desaturase, chloroplastic, EC 1.14.19.35
   O2, oxygen [chloroplast] + 2 H+, proton [chloroplast] + 2 Reduced ferredoxin [chloroplast] + [GL0501] DGDG(18:2(9Z,12Z)/18:2(9Z,12Z)) [chloroplastMembrane] + 69.0637 prot_G01240 [chloroplast] → 2 H2O, water [chloroplast] + 2 Oxidized ferredoxin [chloroplast] + [GL0501] DGDG(18:2(9Z,12Z)_18:3(9Z,12Z,15Z)) [chloroplastMembrane]
   Genes: ATTsu_0_5G14410

12. sn-2 acyl-lipid omega-3 desaturase, chloroplastic, EC 1.14.19.35
   O2, oxygen [chloroplast] + 2 H+, proton [chloroplast] + 2 Reduced ferredoxin [chloroplast] + [GL0501] MGDG(16:0/18:2(9Z,12Z)), eukaryotic [chloroplastMembrane] + 70.4363 prot_G00772 [chloroplast] → 2 H2O, water [chloroplast] + 2 Oxidized ferredoxin [chloroplast] + [GL0501] MGDG(16:0/18:3(9Z,12Z,15Z)), eukaryotic [chloroplastMembrane]
   Genes: ATTsu_0_3G20100

13. sn-2 acyl-lipid omega-3 desaturase, chloroplastic, EC 1.14.19.35
   O2, oxygen [chloroplast] + 2 H+, proton [chloroplast] + 2 Reduced ferredoxin [chloroplast] + [GL0501] MGDG(16:0/18:2(9Z,12Z)), eukaryotic [chloroplastMembrane] + 69.0637 prot_G01240 [chloroplast] → 2 H2O, water [chloroplast] + 2 Oxidized ferredoxin [chloroplast] + [GL0501] MGDG(16:0/18:3(9Z,12Z,15Z)), eukaryotic [chloroplastMembrane]
   Genes: ATTsu_0_5G14410

14. sn-2 acyl-lipid omega-3 desaturase, chloroplastic, EC 1.14.19.35
   O2, oxygen [chloroplast] + 2 H+, proton [chloroplast] + 2 Reduced ferredoxin [chloroplast] + [GL0501] DGDG(16:0/18:2(9Z,12Z)), eukaryotic [chloroplastMembrane] + 70.4363 prot_G00772 [chloroplast] → 2 H2O, water [chloroplast] + 2 Oxidized ferredoxin [chloroplast] + [GL0501] DGDG(16:0/18:3(9Z,12Z,15Z)), eukaryotic [chloroplastMembrane]
   Genes: ATTsu_0_3G20100

15. sn-2 acyl-lipid omega-3 desaturase, chloroplastic, EC 1.14.19.35
   O2, oxygen [chloroplast] + 2 H+, proton [chloroplast] + 2 Reduced ferredoxin [chloroplast] + [GL0501] DGDG(16:0/18:2(9Z,12Z)), eukaryotic [chloroplastMembrane] + 69.0637 prot_G01240 [chloroplast] → 2 H2O, water [chloroplast] + 2 Oxidized ferredoxin [chloroplast] + [GL0501] DGDG(16:0/18:3(9Z,12Z,15Z)), eukaryotic [chloroplastMembrane]
   Genes: ATTsu_0_5G14410

Genes: ATTsu_0_4G38190, ATTsu_0_3G20100, ATTsu_0_5G14410